One subsystem of ER (cumbof/muODE), a genome-scale metabolic model of an organism or community that the file does not name: 11 reactions and 4 genes.

reaction | equation | compartment | EC | gene rule | PMID
L-Leucine:2-oxoglutarate aminotransferase | 2-Oxoglutarate + L-Leucine <-> L-Glutamate + 4MOP | cytosol | 2.6.1.42 | CP001107_1_2104 | -
L-Valine:2-oxoglutarate aminotransferase | 2-Oxoglutarate + L-Valine <-> L-Glutamate + 3-Methyl-2-oxobutanoate | cytosol | 2.6.1.42 | CP001107_1_2104 | -
L-Isoleucine:2-oxoglutarate aminotransferase | 2-Oxoglutarate + L-Isoleucine <-> L-Glutamate + 3MOP | cytosol | 2.6.1.42 | CP001107_1_2104 | -
isobutyryl-CoA dehydrogenase | H+ + FAD + Isobutyryl-CoA <-> FADH2 + Methacrylyl-CoA | cytosol | 1.3.8.5 | CP001107_1_638 | -
(S)-3-Hydroxyisobutyryl-CoA hydro-lyase | H2O + Methacrylyl-CoA <-> (S)-3-Hydroxyisobutyryl-CoA | cytosol | 4.2.1.150 | CP001107_1_876 | -
(S)-3-Hydroxybutanoyl-CoA hydro-lyase | (S)-3-Hydroxybutyryl-CoA <-> H2O + Crotonyl-CoA | cytosol | 4.2.1.55 | CP001107_1_876 | -
(3R)-3-Hydroxybutanoyl-CoA hydro-lyase | (R)-3-Hydroxybutanoyl-CoA <-> H2O + Crotonyl-CoA | cytosol | 4.2.1.55 | CP001107_1_876 | -
rxn03874 | H2O + H+ + Crotonyl-CoA <-> 3-Hydroxybutanoyl-CoA | cytosol | 4.2.1.55 | CP001107_1_876 | -
3-Hydroxy-2-methylpropanoate:NAD+ oxidoreductase | NAD + (2R)-3-hydroxy-2-methylpropanoate <-> H+ + NADH + (2S)-2-methyl-3-oxopropanoate | cytosol | 1.1.1.35 | CP001107_1_637 | -
2-methyl-branched-chain-acyl-CoA:NAD+ 2-oxidoreductase | H+ + NADH + Tiglyl-CoA -> NAD + 2-Methylbutyryl-CoA | cytosol | 1.3.8.5 | CP001107_1_638 | -
Branched-chain acyl-CoA dehydrogenase | H+ + FAD + 2-Methylbutyryl-CoA <-> FADH2 + Tiglyl-CoA | cytosol | 1.3.8.5 | CP001107_1_638 | -

Genes: CP001107_1_2104, CP001107_1_638, CP001107_1_876, CP001107_1_637

Subsystem: L-valine degradation I